Desulfitobacterium_0 (cgj-tang/MAMBO_MCMC_run): Transport (part 2 of 2)
Organism: an organism or community that the file does not name
132 reactions and 188 genes.
The model file names no subsystems; reactions are grouped by the subsystem or pathway that their identifiers have in BiGG, VMH, KEGG or MetaCyc, so a group may be only a fragment of its pathway.

reaction | equation | compartment | EC | gene rule | PMID
rxn12851_c0: Gly-Try ABC transporters | H2O [cytosol_0] + ATP [cytosol_0] + Gly-Tyr [extracellular_0] -> ADP [cytosol_0] + Phosphate [cytosol_0] + H+ [cytosol_0] + Gly-Tyr [cytosol_0] | several | 3.A.1.5.- | ((fig|138119__SBML_DOT)SBML_DOT__peg.729) or (fig|138119__SBML_DOT)SBML_DOT__peg.566) or (fig|138119__SBML_DOT)SBML_DOT__peg.2070)) or (fig|138119__SBML_DOT)SBML_DOT__peg.2072) or ((fig|138119__SBML_DOT)SBML_DOT__peg.2071) or (fig|138119__SBML_DOT)SBML_DOT__peg.728) or (fig|138119__SBML_DOT)SBML_DOT__peg.3173) or (fig|138119__SBML_DOT)SBML_DOT__peg.565) or (fig|138119__SBML_DOT)SBML_DOT__peg.4862)) or ((fig|138119__SBML_DOT)SBML_DOT__peg.1593) or (fig|138119__SBML_DOT)SBML_DOT__peg.561) or (fig|138119__SBML_DOT)SBML_DOT__peg.439)) or ((fig|138119__SBML_DOT)SBML_DOT__peg.3588) or (fig|138119__SBML_DOT)SBML_DOT__peg.725) or (fig|138119__SBML_DOT)SBML_DOT__peg.2069)) | -
rxn05153_c0: sulfate transporting ATPase | H2O [cytosol_0] + ATP [cytosol_0] + Sulfate [extracellular_0] -> ADP [cytosol_0] + Phosphate [cytosol_0] + Sulfate [cytosol_0] + H+ [cytosol_0] | several | 3.6.3.25 | (fig|138119__SBML_DOT)SBML_DOT__peg.3317) and (fig|138119__SBML_DOT)SBML_DOT__peg.3318) and unknown gene and (fig|138119__SBML_DOT)SBML_DOT__peg.3319) | -
rxn05651_c0: sulfate transport in via proton symport | Sulfate [extracellular_0] + H+ [extracellular_0] <-> Sulfate [cytosol_0] + H+ [cytosol_0] | several | 2.A.53.-.- | fig|138119__SBML_DOT)SBML_DOT__peg.2222 | -
rxn05195_c0: ATP phosphohydrolase ferric ion transporting | H2O [cytosol_0] + ATP [cytosol_0] + fe3 [extracellular_0] -> ADP [cytosol_0] + Phosphate [cytosol_0] + H+ [cytosol_0] + fe3 [cytosol_0] | several | 3.6.3.30, 7.2.2.e | unknown gene | -
rxn05209_c0: Proton sodium antiport | H+ [cytosol_0] + Na+ [extracellular_0] <-> H+ [extracellular_0] + Na+ [cytosol_0] | several | - | (fig|138119__SBML_DOT)SBML_DOT__peg.2555) or ((fig|138119__SBML_DOT)SBML_DOT__peg.4081) and unknown gene) | -
rxn05572_c0: D glucarate transport via proton symport reversible | H+ [extracellular_0] + D-Glucarate [extracellular_0] <-> H+ [cytosol_0] + D-Glucarate [cytosol_0] | several | 2.A.3.1.- | fig|138119__SBML_DOT)SBML_DOT__peg.420 | -
rxn10474_c0: cobalt transport in/out via permease (no H+) | Co2+ [cytosol_0] <-> Co2+ [extracellular_0] | several | - | fig|138119__SBML_DOT)SBML_DOT__peg.2648 | -
rxn10128_c0: Trimethylamine N-oxide reductase (demethylmenaquinol 8) | H+ [cytosol_0] + (CH3)3NO [cytosol_0] + 2-Demethylmenaquinol 8 [extracellular_0] <-> H2O [cytosol_0] + (CH3)3N [cytosol_0] + 2-Demethylmenaquinone 8 [extracellular_0] | several | - | (fig|138119__SBML_DOT)SBML_DOT__peg.660) or (fig|138119__SBML_DOT)SBML_DOT__peg.3950) or (fig|138119__SBML_DOT)SBML_DOT__peg.879) | -
rxn10127_c0: Trimethylamine N-oxide reductase (menaquinol 8) | H+ [cytosol_0] + (CH3)3NO [cytosol_0] + Menaquinol 8 [extracellular_0] <-> H2O [cytosol_0] + (CH3)3N [cytosol_0] + Menaquinone 8 [extracellular_0] | several | - | (fig|138119__SBML_DOT)SBML_DOT__peg.3950) or (fig|138119__SBML_DOT)SBML_DOT__peg.660) or (fig|138119__SBML_DOT)SBML_DOT__peg.879) | -
rxn05504_c0: arsenobetaine transport in via ABC system | H2O [cytosol_0] + ATP [cytosol_0] + ARSENOBETAINE [extracellular_0] -> ADP [cytosol_0] + Phosphate [cytosol_0] + H+ [cytosol_0] + ARSENOBETAINE [cytosol_0] | several | - | (fig|138119__SBML_DOT)SBML_DOT__peg.1359) and (fig|138119__SBML_DOT)SBML_DOT__peg.1360) and (fig|138119__SBML_DOT)SBML_DOT__peg.1358) | -
rxn05613_c0: L-methionine S-oxide transport via ABC system | H2O [cytosol_0] + ATP [cytosol_0] + L-Methionine S-oxide [extracellular_0] -> ADP [cytosol_0] + Phosphate [cytosol_0] + H+ [cytosol_0] + L-Methionine S-oxide [cytosol_0] | several | - | (fig|138119__SBML_DOT)SBML_DOT__peg.4381) and (fig|138119__SBML_DOT)SBML_DOT__peg.4380) and unknown gene | -
rxn10343_c0: Mercury (Hg+2) ABC transporter | H2O [cytosol_0] + ATP [cytosol_0] + Hg2+ [cytosol_0] -> ADP [cytosol_0] + Phosphate [cytosol_0] + H+ [cytosol_0] + Hg2+ [extracellular_0] | several | - | (fig|138119__SBML_DOT)SBML_DOT__peg.3880) or (fig|138119__SBML_DOT)SBML_DOT__peg.5177) or (fig|138119__SBML_DOT)SBML_DOT__peg.5031) or (fig|138119__SBML_DOT)SBML_DOT__peg.4909) or (fig|138119__SBML_DOT)SBML_DOT__peg.5174) or (fig|138119__SBML_DOT)SBML_DOT__peg.178) or (fig|138119__SBML_DOT)SBML_DOT__peg.5171) or (fig|138119__SBML_DOT)SBML_DOT__peg.2875) | -
rxn05544_c0: oligopeptide transporting ATPase | H2O [cytosol_0] + ATP [cytosol_0] + Ala-Leu [extracellular_0] -> ADP [cytosol_0] + Phosphate [cytosol_0] + H+ [cytosol_0] + Ala-Leu [cytosol_0] | several | 3.6.3.23, 3.A.1.5.- | ((fig|138119__SBML_DOT)SBML_DOT__peg.2070) or (fig|138119__SBML_DOT)SBML_DOT__peg.566) or (fig|138119__SBML_DOT)SBML_DOT__peg.729)) or (fig|138119__SBML_DOT)SBML_DOT__peg.2072) or ((fig|138119__SBML_DOT)SBML_DOT__peg.2071) or (fig|138119__SBML_DOT)SBML_DOT__peg.728) or (fig|138119__SBML_DOT)SBML_DOT__peg.565) or (fig|138119__SBML_DOT)SBML_DOT__peg.3173) or (fig|138119__SBML_DOT)SBML_DOT__peg.4862)) or ((fig|138119__SBML_DOT)SBML_DOT__peg.439) or (fig|138119__SBML_DOT)SBML_DOT__peg.561) or (fig|138119__SBML_DOT)SBML_DOT__peg.1593)) or ((fig|138119__SBML_DOT)SBML_DOT__peg.725) or (fig|138119__SBML_DOT)SBML_DOT__peg.3588) or (fig|138119__SBML_DOT)SBML_DOT__peg.2069)) | -
rxn05171_c0: nitrate transporting ATPase | H2O [cytosol_0] + ATP [cytosol_0] + Nitrate [extracellular_0] -> ADP [cytosol_0] + Phosphate [cytosol_0] + H+ [cytosol_0] + Nitrate [cytosol_0] | several | 3.6.3.26, 7.3.2.e | (fig|138119__SBML_DOT)SBML_DOT__peg.1651) or (fig|138119__SBML_DOT)SBML_DOT__peg.4479) or (fig|138119__SBML_DOT)SBML_DOT__peg.3063) or (fig|138119__SBML_DOT)SBML_DOT__peg.3906) | -
rxn10121_c0: Nitrate reductase (Menaquinol-8) | 2 H+ [cytosol_0] + Nitrate [cytosol_0] + Menaquinol 8 [cytosol_0] <-> H2O [cytosol_0] + 2 H+ [extracellular_0] + Nitrite [cytosol_0] + Menaquinone 8 [cytosol_0] | several | - | ((fig|138119__SBML_DOT)SBML_DOT__peg.382) and (fig|138119__SBML_DOT)SBML_DOT__peg.383) and (fig|138119__SBML_DOT)SBML_DOT__peg.384) and (fig|138119__SBML_DOT)SBML_DOT__peg.385)) or (fig|138119__SBML_DOT)SBML_DOT__peg.4555) | -
rxn10123_c0: NADH dehydrogenase (menaquinone-8 & 2 protons) | NADH [cytosol_0] + 3 H+ [cytosol_0] + Menaquinone 8 [cytosol_0] -> NAD [cytosol_0] + 2 H+ [extracellular_0] + Menaquinol 8 [cytosol_0] | several | 1.6.5.3 | (fig|138119__SBML_DOT)SBML_DOT__peg.3131) or (fig|138119__SBML_DOT)SBML_DOT__peg.3925) or (fig|138119__SBML_DOT)SBML_DOT__peg.4136) or (fig|138119__SBML_DOT)SBML_DOT__peg.4236) or (fig|138119__SBML_DOT)SBML_DOT__peg.4240) or (fig|138119__SBML_DOT)SBML_DOT__peg.4803) | -
rxn10806_c0: cytochrome oxidase bd (menaquinol-8: 2 protons) | 0.5 O2 [cytosol_0] + 2 H+ [cytosol_0] + Menaquinol 8 [cytosol_0] -> H2O [cytosol_0] + 2 H+ [extracellular_0] + Menaquinone 8 [cytosol_0] | several | - | (fig|138119__SBML_DOT)SBML_DOT__peg.4531) or (fig|138119__SBML_DOT)SBML_DOT__peg.4530) or (fig|138119__SBML_DOT)SBML_DOT__peg.832) | -
rxn10119_c0: Hydrogenase (menaquinone8: 2 protons) | 2 H+ [cytosol_0] + H2 [cytosol_0] + Menaquinone 8 [cytosol_0] -> 2 H+ [extracellular_0] + Menaquinol 8 [cytosol_0] | several | 1.18.99.1 | ((fig|138119__SBML_DOT)SBML_DOT__peg.2524) or (fig|138119__SBML_DOT)SBML_DOT__peg.2353) or (fig|138119__SBML_DOT)SBML_DOT__peg.1770)) and (fig|138119__SBML_DOT)SBML_DOT__peg.2523) | -
rxn10120_c0: Nitrate reductase (Ubiquinol-8) | 2 H+ [cytosol_0] + Nitrate [cytosol_0] + Ubiquinol-8 [cytosol_0] -> H2O [cytosol_0] + 2 H+ [extracellular_0] + Nitrite [cytosol_0] + Ubiquinone-8 [cytosol_0] | several | 1.7.99.4 | ((fig|138119__SBML_DOT)SBML_DOT__peg.385) and (fig|138119__SBML_DOT)SBML_DOT__peg.384) and (fig|138119__SBML_DOT)SBML_DOT__peg.382) and (fig|138119__SBML_DOT)SBML_DOT__peg.383)) or (fig|138119__SBML_DOT)SBML_DOT__peg.4555) or ((fig|138119__SBML_DOT)SBML_DOT__peg.4554) and (fig|138119__SBML_DOT)SBML_DOT__peg.4557) and unknown genes | -
rxn05599_c0: cysteate transport via ABC system | H2O [cytosol_0] + ATP [cytosol_0] + L-Cysteate [extracellular_0] -> ADP [cytosol_0] + Phosphate [cytosol_0] + H+ [cytosol_0] + L-Cysteate [cytosol_0] | several | - | ((fig|138119__SBML_DOT)SBML_DOT__peg.2788) or (fig|138119__SBML_DOT)SBML_DOT__peg.1509)) and (fig|138119__SBML_DOT)SBML_DOT__peg.2790) and ((fig|138119__SBML_DOT)SBML_DOT__peg.3907) or (fig|138119__SBML_DOT)SBML_DOT__peg.3061) or (fig|138119__SBML_DOT)SBML_DOT__peg.4477) or (fig|138119__SBML_DOT)SBML_DOT__peg.2789)) | -
rxn05537_c0: oligopeptide transporting ATPase | H2O [cytosol_0] + ATP [cytosol_0] + gly-asp-L [extracellular_0] -> ADP [cytosol_0] + Phosphate [cytosol_0] + H+ [cytosol_0] + gly-asp-L [cytosol_0] | several | 3.6.3.23 | ((fig|138119__SBML_DOT)SBML_DOT__peg.729) or (fig|138119__SBML_DOT)SBML_DOT__peg.566) or (fig|138119__SBML_DOT)SBML_DOT__peg.2070)) or (fig|138119__SBML_DOT)SBML_DOT__peg.2072) or ((fig|138119__SBML_DOT)SBML_DOT__peg.3173) or (fig|138119__SBML_DOT)SBML_DOT__peg.565) or (fig|138119__SBML_DOT)SBML_DOT__peg.4862) or (fig|138119__SBML_DOT)SBML_DOT__peg.2071) or (fig|138119__SBML_DOT)SBML_DOT__peg.728)) or ((fig|138119__SBML_DOT)SBML_DOT__peg.1593) or (fig|138119__SBML_DOT)SBML_DOT__peg.561) or (fig|138119__SBML_DOT)SBML_DOT__peg.439)) or ((fig|138119__SBML_DOT)SBML_DOT__peg.725) or (fig|138119__SBML_DOT)SBML_DOT__peg.3588) or (fig|138119__SBML_DOT)SBML_DOT__peg.2069)) | -
rxn05189_c0: Fe(III)dicitrate-ABC transport | H2O [cytosol_0] + ATP [cytosol_0] + Fe(III)dicitrate [extracellular_0] -> ADP [cytosol_0] + Phosphate [cytosol_0] + H+ [cytosol_0] + Fe(III)dicitrate [cytosol_0] | several | 3.6.3.34, 7.2.2.r | ((fig|138119__SBML_DOT)SBML_DOT__peg.333) or (fig|138119__SBML_DOT)SBML_DOT__peg.3987) or (fig|138119__SBML_DOT)SBML_DOT__peg.3998)) and (fig|138119__SBML_DOT)SBML_DOT__peg.105) | -
rxn05313_c0: phosphate transport inout via three Na symporter | Phosphate [extracellular_0] + 3 Na+ [extracellular_0] <-> Phosphate [cytosol_0] + 3 Na+ [cytosol_0] | several | 2.A.58.-.- | (fig|138119__SBML_DOT)SBML_DOT__peg.262) or (fig|138119__SBML_DOT)SBML_DOT__peg.3293) | -
rxn10117_c0: Hydrogenase (Demethylmenaquinone-8: 2 protons) | 2 H+ [cytosol_0] + H2 [cytosol_0] + 2-Demethylmenaquinone 8 [cytosol_0] -> 2 H+ [extracellular_0] + 2-Demethylmenaquinol 8 [cytosol_0] | several | 1.18.99.1 | ((fig|138119__SBML_DOT)SBML_DOT__peg.1770) or (fig|138119__SBML_DOT)SBML_DOT__peg.2353) or (fig|138119__SBML_DOT)SBML_DOT__peg.2524)) and (fig|138119__SBML_DOT)SBML_DOT__peg.2523) | -
rxn05620_c0: MOPS transport via ABC system | H2O [cytosol_0] + ATP [cytosol_0] + MOPS [extracellular_0] -> ADP [cytosol_0] + Phosphate [cytosol_0] + H+ [cytosol_0] + MOPS [cytosol_0] | several | - | ((fig|138119__SBML_DOT)SBML_DOT__peg.3907) or (fig|138119__SBML_DOT)SBML_DOT__peg.4477) or (fig|138119__SBML_DOT)SBML_DOT__peg.3061) or (fig|138119__SBML_DOT)SBML_DOT__peg.2789)) and (fig|138119__SBML_DOT)SBML_DOT__peg.2790) and ((fig|138119__SBML_DOT)SBML_DOT__peg.1509) or (fig|138119__SBML_DOT)SBML_DOT__peg.2788)) | -
rxn05201_c0: Hypoxanthine ion-coupled transport | H+ [extracellular_0] + HYXN [extracellular_0] <-> H+ [cytosol_0] + HYXN [cytosol_0] | several | - | fig|138119__SBML_DOT)SBML_DOT__peg.3272 | -
rxn05192_c0: Crotono-betaine ABC transport | H2O [cytosol_0] + ATP [cytosol_0] + crotonobetaine [extracellular_0] -> ADP [cytosol_0] + Phosphate [cytosol_0] + H+ [cytosol_0] + crotonobetaine [cytosol_0] | several | - | (fig|138119__SBML_DOT)SBML_DOT__peg.1358) and (fig|138119__SBML_DOT)SBML_DOT__peg.1359) and (fig|138119__SBML_DOT)SBML_DOT__peg.1360) | -
rxn05656_c0: sulfoacetate transport via ABC system | H2O [cytosol_0] + ATP [cytosol_0] + Sulfoacetate [extracellular_0] -> ADP [cytosol_0] + Phosphate [cytosol_0] + H+ [cytosol_0] + Sulfoacetate [cytosol_0] | several | - | ((fig|138119__SBML_DOT)SBML_DOT__peg.3907) or (fig|138119__SBML_DOT)SBML_DOT__peg.3061) or (fig|138119__SBML_DOT)SBML_DOT__peg.4477) or (fig|138119__SBML_DOT)SBML_DOT__peg.2789)) and ((fig|138119__SBML_DOT)SBML_DOT__peg.1509) or (fig|138119__SBML_DOT)SBML_DOT__peg.2788)) and (fig|138119__SBML_DOT)SBML_DOT__peg.2790) | -
rxn05538_c0: Dipeptide transport via ABC system (gly-pro-L) | H2O [cytosol_0] + ATP [cytosol_0] + gly-pro-L [extracellular_0] -> ADP [cytosol_0] + Phosphate [cytosol_0] + H+ [cytosol_0] + gly-pro-L [cytosol_0] | several | 3.A.1.5.- | ((fig|138119__SBML_DOT)SBML_DOT__peg.729) or (fig|138119__SBML_DOT)SBML_DOT__peg.566) or (fig|138119__SBML_DOT)SBML_DOT__peg.2070)) or (fig|138119__SBML_DOT)SBML_DOT__peg.2072) or ((fig|138119__SBML_DOT)SBML_DOT__peg.565) or (fig|138119__SBML_DOT)SBML_DOT__peg.4862) or (fig|138119__SBML_DOT)SBML_DOT__peg.3173) or (fig|138119__SBML_DOT)SBML_DOT__peg.2071) or (fig|138119__SBML_DOT)SBML_DOT__peg.728)) or ((fig|138119__SBML_DOT)SBML_DOT__peg.561) or (fig|138119__SBML_DOT)SBML_DOT__peg.1593) or (fig|138119__SBML_DOT)SBML_DOT__peg.439)) or ((fig|138119__SBML_DOT)SBML_DOT__peg.2069) or (fig|138119__SBML_DOT)SBML_DOT__peg.3588) or (fig|138119__SBML_DOT)SBML_DOT__peg.725)) | -
rxn05470_c0: glycolate transport via proton symport reversible | H+ [extracellular_0] + Glycolate [extracellular_0] <-> H+ [cytosol_0] + Glycolate [cytosol_0] | several | - | fig|138119__SBML_DOT)SBML_DOT__peg.2565 | -
rxn05176_c0: thiosulfate transport via ABC system | H2O [cytosol_0] + ATP [cytosol_0] + H2S2O3 [extracellular_0] -> ADP [cytosol_0] + Phosphate [cytosol_0] + H+ [cytosol_0] + H2S2O3 [cytosol_0] | several | 3.6.3.25, 7.3.2.d | fig|138119__SBML_DOT)SBML_DOT__peg.3317 | -
rxn10174_c0: maltohexaose transport via ABC system | H2O [cytosol_0] + ATP [cytosol_0] + Maltohexaose [extracellular_0] -> ADP [cytosol_0] + Phosphate [cytosol_0] + H+ [cytosol_0] + Maltohexaose [cytosol_0] | several | - | (fig|138119__SBML_DOT)SBML_DOT__peg.1664) or ((fig|138119__SBML_DOT)SBML_DOT__peg.1662) or (fig|138119__SBML_DOT)SBML_DOT__peg.1207)) | -
rxn12849_c0: Gly-Leu ABC transporters | H2O [cytosol_0] + ATP [cytosol_0] + Gly-Leu [extracellular_0] -> ADP [cytosol_0] + Phosphate [cytosol_0] + H+ [cytosol_0] + Gly-Leu [cytosol_0] | several | 3.A.1.5.- | ((fig|138119__SBML_DOT)SBML_DOT__peg.566) or (fig|138119__SBML_DOT)SBML_DOT__peg.729) or (fig|138119__SBML_DOT)SBML_DOT__peg.2070)) or (fig|138119__SBML_DOT)SBML_DOT__peg.2072) or ((fig|138119__SBML_DOT)SBML_DOT__peg.565) or (fig|138119__SBML_DOT)SBML_DOT__peg.3173) or (fig|138119__SBML_DOT)SBML_DOT__peg.4862) or (fig|138119__SBML_DOT)SBML_DOT__peg.2071) or (fig|138119__SBML_DOT)SBML_DOT__peg.728)) or ((fig|138119__SBML_DOT)SBML_DOT__peg.439) or (fig|138119__SBML_DOT)SBML_DOT__peg.1593) or (fig|138119__SBML_DOT)SBML_DOT__peg.561)) or ((fig|138119__SBML_DOT)SBML_DOT__peg.2069) or (fig|138119__SBML_DOT)SBML_DOT__peg.3588) or (fig|138119__SBML_DOT)SBML_DOT__peg.725)) | -
rxn05301_c0: TYRt6 | H+ [extracellular_0] + L-Tyrosine [extracellular_0] <-> H+ [cytosol_0] + L-Tyrosine [cytosol_0] | several | 2.A.3.1.- | (fig|138119__SBML_DOT)SBML_DOT__peg.1483) or (fig|138119__SBML_DOT)SBML_DOT__peg.4515) | -
rxn05179_c0: nonpolar amino acid transporting ATPase | H2O [cytosol_0] + ATP [cytosol_0] + L-Isoleucine [extracellular_0] -> ADP [cytosol_0] + Phosphate [cytosol_0] + H+ [cytosol_0] + L-Isoleucine [cytosol_0] | several | 3.6.3.22 | (fig|138119__SBML_DOT)SBML_DOT__peg.5603) or (fig|138119__SBML_DOT)SBML_DOT__peg.195) or (fig|138119__SBML_DOT)SBML_DOT__peg.5605) or (fig|138119__SBML_DOT)SBML_DOT__peg.5604) or (fig|138119__SBML_DOT)SBML_DOT__peg.5606) | -
rxn05223_c0: Biotin ABC transporter | H2O [cytosol_0] + ATP [cytosol_0] + BIOT [extracellular_0] -> ADP [cytosol_0] + Phosphate [cytosol_0] + H+ [cytosol_0] + BIOT [cytosol_0] | several | - | fig|138119__SBML_DOT)SBML_DOT__peg.4829 | -
rxn05596_c0: potassium transport out via proton antiport | H+ [extracellular_0] + K+ [cytosol_0] <-> H+ [cytosol_0] + K+ [extracellular_0] | several | 2.A.37.-.- | ((fig|138119__SBML_DOT)SBML_DOT__peg.4209) or (fig|138119__SBML_DOT)SBML_DOT__peg.1949) or (fig|138119__SBML_DOT)SBML_DOT__peg.1948)) or ((fig|138119__SBML_DOT)SBML_DOT__peg.1950) or (fig|138119__SBML_DOT)SBML_DOT__peg.4208)) | -
rxn05149_c0: ABC type manganese permease complex | H2O [cytosol_0] + ATP [cytosol_0] + Mn2+ [extracellular_0] -> ADP [cytosol_0] + Phosphate [cytosol_0] + Mn2+ [cytosol_0] + H+ [cytosol_0] | several | 3.6.3.35, 3.A.1.15.-, 7.2.2.c | (fig|138119__SBML_DOT)SBML_DOT__peg.109) and ((fig|138119__SBML_DOT)SBML_DOT__peg.112) or (fig|138119__SBML_DOT)SBML_DOT__peg.2049)) and (fig|138119__SBML_DOT)SBML_DOT__peg.111) and ((fig|138119__SBML_DOT)SBML_DOT__peg.110) or (fig|138119__SBML_DOT)SBML_DOT__peg.2048)) | -
rxn05468_c0: O2 transport via diffusion | O2 [extracellular_0] <-> O2 [cytosol_0] | several | - | unknown gene | -
rxn05187_c0: Vitamin ABC transport | H2O [cytosol_0] + ATP [cytosol_0] + Vitamin B12 [extracellular_0] -> ADP [cytosol_0] + Phosphate [cytosol_0] + H+ [cytosol_0] + Vitamin B12 [cytosol_0] | several | - | (fig|138119__SBML_DOT)SBML_DOT__peg.2336) and (fig|138119__SBML_DOT)SBML_DOT__peg.2334) and (fig|138119__SBML_DOT)SBML_DOT__peg.2335) | -
rxn05534_c0: Dipeptide transport via ABC system (gly-glu) | H2O [cytosol_0] + ATP [cytosol_0] + gly-glu-L [extracellular_0] -> ADP [cytosol_0] + Phosphate [cytosol_0] + H+ [cytosol_0] + gly-glu-L [cytosol_0] | several | - | ((fig|138119__SBML_DOT)SBML_DOT__peg.2070) or (fig|138119__SBML_DOT)SBML_DOT__peg.729) or (fig|138119__SBML_DOT)SBML_DOT__peg.566)) or (fig|138119__SBML_DOT)SBML_DOT__peg.2072) or ((fig|138119__SBML_DOT)SBML_DOT__peg.565) or (fig|138119__SBML_DOT)SBML_DOT__peg.3173) or (fig|138119__SBML_DOT)SBML_DOT__peg.4862) or (fig|138119__SBML_DOT)SBML_DOT__peg.728) or (fig|138119__SBML_DOT)SBML_DOT__peg.2071)) or ((fig|138119__SBML_DOT)SBML_DOT__peg.439) or (fig|138119__SBML_DOT)SBML_DOT__peg.561) or (fig|138119__SBML_DOT)SBML_DOT__peg.1593)) or ((fig|138119__SBML_DOT)SBML_DOT__peg.2069) or (fig|138119__SBML_DOT)SBML_DOT__peg.3588) or (fig|138119__SBML_DOT)SBML_DOT__peg.725)) | -
rxn05669_c0: L-valine transport in via proton symport | H+ [extracellular_0] + L-Valine [extracellular_0] <-> H+ [cytosol_0] + L-Valine [cytosol_0] | several | - | (fig|138119__SBML_DOT)SBML_DOT__peg.1319) or ((fig|138119__SBML_DOT)SBML_DOT__peg.2695) or (fig|138119__SBML_DOT)SBML_DOT__peg.2694)) | -
rxn05621_c0: methanesulfonate transport via ABC system | H2O [cytosol_0] + ATP [cytosol_0] + methanesulfonate [extracellular_0] -> ADP [cytosol_0] + Phosphate [cytosol_0] + H+ [cytosol_0] + methanesulfonate [cytosol_0] | several | - | ((fig|138119__SBML_DOT)SBML_DOT__peg.3907) or (fig|138119__SBML_DOT)SBML_DOT__peg.3061) or (fig|138119__SBML_DOT)SBML_DOT__peg.4477) or (fig|138119__SBML_DOT)SBML_DOT__peg.2789)) and ((fig|138119__SBML_DOT)SBML_DOT__peg.1509) or (fig|138119__SBML_DOT)SBML_DOT__peg.2788)) and (fig|138119__SBML_DOT)SBML_DOT__peg.2790) | -
rxn05540_c0: oligopeptide transporting ATPase | H2O [cytosol_0] + ATP [cytosol_0] + Ala-Gln [extracellular_0] -> ADP [cytosol_0] + Phosphate [cytosol_0] + H+ [cytosol_0] + Ala-Gln [cytosol_0] | several | 3.6.3.23, 3.A.1.5.- | ((fig|138119__SBML_DOT)SBML_DOT__peg.2070) or (fig|138119__SBML_DOT)SBML_DOT__peg.566) or (fig|138119__SBML_DOT)SBML_DOT__peg.729)) or (fig|138119__SBML_DOT)SBML_DOT__peg.2072) or ((fig|138119__SBML_DOT)SBML_DOT__peg.565) or (fig|138119__SBML_DOT)SBML_DOT__peg.3173) or (fig|138119__SBML_DOT)SBML_DOT__peg.4862) or (fig|138119__SBML_DOT)SBML_DOT__peg.728) or (fig|138119__SBML_DOT)SBML_DOT__peg.2071)) or ((fig|138119__SBML_DOT)SBML_DOT__peg.439) or (fig|138119__SBML_DOT)SBML_DOT__peg.1593) or (fig|138119__SBML_DOT)SBML_DOT__peg.561)) or ((fig|138119__SBML_DOT)SBML_DOT__peg.2069) or (fig|138119__SBML_DOT)SBML_DOT__peg.3588) or (fig|138119__SBML_DOT)SBML_DOT__peg.725)) | -
rxn05197_c0: Uracil permease | H+ [extracellular_0] + Uracil [extracellular_0] <-> H+ [cytosol_0] + Uracil [cytosol_0] | several | 2.A.40.-.- | ((fig|138119__SBML_DOT)SBML_DOT__peg.4649) or (fig|138119__SBML_DOT)SBML_DOT__peg.1239) or (fig|138119__SBML_DOT)SBML_DOT__peg.2005)) or (fig|138119__SBML_DOT)SBML_DOT__peg.3020) | -
rxn05155_c0: ATP phosphohydrolase polar amino acid importing | H2O [cytosol_0] + ATP [cytosol_0] + L-Glutamine [extracellular_0] -> ADP [cytosol_0] + Phosphate [cytosol_0] + L-Glutamine [cytosol_0] + H+ [cytosol_0] | several | 3.6.3.21, 7.4.2.1 | ((fig|138119__SBML_DOT)SBML_DOT__peg.5443) or (fig|138119__SBML_DOT)SBML_DOT__peg.4775) or (fig|138119__SBML_DOT)SBML_DOT__peg.5243)) and ((fig|138119__SBML_DOT)SBML_DOT__peg.5442) or (fig|138119__SBML_DOT)SBML_DOT__peg.3774) or (fig|138119__SBML_DOT)SBML_DOT__peg.4778)) and (fig|138119__SBML_DOT)SBML_DOT__peg.5444) | -
rxn05536_c0: Dipeptide transport via ABC system (met-ala) | H2O [cytosol_0] + ATP [cytosol_0] + met-L-ala-L [extracellular_0] -> ADP [cytosol_0] + Phosphate [cytosol_0] + H+ [cytosol_0] + met-L-ala-L [cytosol_0] | several | 3.A.1.5.- | ((fig|138119__SBML_DOT)SBML_DOT__peg.2070) or (fig|138119__SBML_DOT)SBML_DOT__peg.566) or (fig|138119__SBML_DOT)SBML_DOT__peg.729)) or (fig|138119__SBML_DOT)SBML_DOT__peg.2072) or ((fig|138119__SBML_DOT)SBML_DOT__peg.2071) or (fig|138119__SBML_DOT)SBML_DOT__peg.728) or (fig|138119__SBML_DOT)SBML_DOT__peg.3173) or (fig|138119__SBML_DOT)SBML_DOT__peg.565) or (fig|138119__SBML_DOT)SBML_DOT__peg.4862)) or ((fig|138119__SBML_DOT)SBML_DOT__peg.561) or (fig|138119__SBML_DOT)SBML_DOT__peg.1593) or (fig|138119__SBML_DOT)SBML_DOT__peg.439)) or ((fig|138119__SBML_DOT)SBML_DOT__peg.3588) or (fig|138119__SBML_DOT)SBML_DOT__peg.725) or (fig|138119__SBML_DOT)SBML_DOT__peg.2069)) | -
rxn05168_c0: nonpolar amino acid transporting ATPase | H2O [cytosol_0] + ATP [cytosol_0] + L-Valine [extracellular_0] -> ADP [cytosol_0] + Phosphate [cytosol_0] + H+ [cytosol_0] + L-Valine [cytosol_0] | several | 3.6.3.22 | (fig|138119__SBML_DOT)SBML_DOT__peg.5603) or (fig|138119__SBML_DOT)SBML_DOT__peg.195) or (fig|138119__SBML_DOT)SBML_DOT__peg.5605) or (fig|138119__SBML_DOT)SBML_DOT__peg.5604) or (fig|138119__SBML_DOT)SBML_DOT__peg.5606) | -
rxn05546_c0: Dipeptide transport via ABC system (gly-asn) | H2O [cytosol_0] + ATP [cytosol_0] + gly-asn-L [extracellular_0] -> ADP [cytosol_0] + Phosphate [cytosol_0] + H+ [cytosol_0] + gly-asn-L [cytosol_0] | several | 3.A.1.5.- | ((fig|138119__SBML_DOT)SBML_DOT__peg.729) or (fig|138119__SBML_DOT)SBML_DOT__peg.566) or (fig|138119__SBML_DOT)SBML_DOT__peg.2070)) or (fig|138119__SBML_DOT)SBML_DOT__peg.2072) or ((fig|138119__SBML_DOT)SBML_DOT__peg.4862) or (fig|138119__SBML_DOT)SBML_DOT__peg.565) or (fig|138119__SBML_DOT)SBML_DOT__peg.3173) or (fig|138119__SBML_DOT)SBML_DOT__peg.2071) or (fig|138119__SBML_DOT)SBML_DOT__peg.728)) or ((fig|138119__SBML_DOT)SBML_DOT__peg.561) or (fig|138119__SBML_DOT)SBML_DOT__peg.1593) or (fig|138119__SBML_DOT)SBML_DOT__peg.439)) or ((fig|138119__SBML_DOT)SBML_DOT__peg.2069) or (fig|138119__SBML_DOT)SBML_DOT__peg.3588) or (fig|138119__SBML_DOT)SBML_DOT__peg.725)) | -
rxn05206_c0: Potassium uptake | K+ [extracellular_0] <-> K+ [cytosol_0] | several | 1.A.1.-.- | fig|138119__SBML_DOT)SBML_DOT__peg.4895 | -
rxn05543_c0: oligopeptide transporting ATPase | H2O [cytosol_0] + ATP [cytosol_0] + Ala-His [extracellular_0] -> ADP [cytosol_0] + Phosphate [cytosol_0] + H+ [cytosol_0] + Ala-His [cytosol_0] | several | 3.6.3.23, 3.A.1.5.- | ((fig|138119__SBML_DOT)SBML_DOT__peg.2070) or (fig|138119__SBML_DOT)SBML_DOT__peg.729) or (fig|138119__SBML_DOT)SBML_DOT__peg.566)) or (fig|138119__SBML_DOT)SBML_DOT__peg.2072) or ((fig|138119__SBML_DOT)SBML_DOT__peg.3173) or (fig|138119__SBML_DOT)SBML_DOT__peg.565) or (fig|138119__SBML_DOT)SBML_DOT__peg.4862) or (fig|138119__SBML_DOT)SBML_DOT__peg.728) or (fig|138119__SBML_DOT)SBML_DOT__peg.2071)) or ((fig|138119__SBML_DOT)SBML_DOT__peg.439) or (fig|138119__SBML_DOT)SBML_DOT__peg.1593) or (fig|138119__SBML_DOT)SBML_DOT__peg.561)) or ((fig|138119__SBML_DOT)SBML_DOT__peg.2069) or (fig|138119__SBML_DOT)SBML_DOT__peg.3588) or (fig|138119__SBML_DOT)SBML_DOT__peg.725)) | -
rxn05306_c0: PHEt6 | L-Phenylalanine [extracellular_0] + H+ [extracellular_0] <-> L-Phenylalanine [cytosol_0] + H+ [cytosol_0] | several | 2.A.3.1.- | ((fig|138119__SBML_DOT)SBML_DOT__peg.4515) or (fig|138119__SBML_DOT)SBML_DOT__peg.1483)) and unknown gene | -
rxn05518_c0: cellobiose transport via PEP:Pyr PTS | Phosphoenolpyruvate [cytosol_0] + CELB [extracellular_0] <-> Pyruvate [cytosol_0] + cellobiose 6-phoshate [cytosol_0] | several | - | (fig|138119__SBML_DOT)SBML_DOT__peg.1140) and unknown gene | -
rxn05467_c0: CO2 transporter via diffusion | CO2 [extracellular_0] <-> CO2 [cytosol_0] | several | - | unknown gene | -
rxn05147_c0: D-Glucose-ABC transport | H2O [cytosol_0] + ATP [cytosol_0] + D-Glucose [extracellular_0] -> ADP [cytosol_0] + Phosphate [cytosol_0] + D-Glucose [cytosol_0] + H+ [cytosol_0] | several | 7.5.2.- | fig|138119__SBML_DOT)SBML_DOT__peg.1207 | -
rxn05148_c0: Heme transport via ABC system | H2O [cytosol_0] + ATP [cytosol_0] + Heme [extracellular_0] -> ADP [cytosol_0] + Phosphate [cytosol_0] + Heme [cytosol_0] + H+ [cytosol_0] | several | - | unknown gene | -
rxn05514_c0: calcium transport in/out via proton antiporter | Ca2+ [extracellular_0] + H+ [cytosol_0] -> Ca2+ [cytosol_0] + H+ [extracellular_0] | several | 2.A.19.-.- | unknown gene | -
rxn05151_c0: ATP phosphohydrolase polar amino acid importing | H2O [cytosol_0] + ATP [cytosol_0] + L-Lysine [extracellular_0] -> ADP [cytosol_0] + Phosphate [cytosol_0] + L-Lysine [cytosol_0] + H+ [cytosol_0] | several | 3.6.3.21 | unknown gene | -
rxn10145_c0: M-diaminopimelic acid ABC transport | H2O [cytosol_0] + ATP [cytosol_0] + meso-2,6-Diaminopimelate [extracellular_0] -> ADP [cytosol_0] + Phosphate [cytosol_0] + H+ [cytosol_0] + meso-2,6-Diaminopimelate [cytosol_0] | several | 7.4.2.- | unknown gene | -
rxn05175_c0: spermidine transport via ABC system | H2O [cytosol_0] + ATP [cytosol_0] + Spermidine [extracellular_0] -> ADP [cytosol_0] + Phosphate [cytosol_0] + H+ [cytosol_0] + Spermidine [cytosol_0] | several | 3.6.3.31 | unknown gene | -
rxn10473_c0: chlorideion transport out via diffusion | Cl- [extracellular_0] -> Cl- [cytosol_0] | several | - | unknown gene | -
rxn10161_c0: Octadecanoate transport via proton symport | H+ [extracellular_0] + ocdca [extracellular_0] -> H+ [cytosol_0] + ocdca [cytosol_0] | several | - | unknown gene | -
rxn10481_c0: Copper transport via ABC system | H2O [cytosol_0] + ATP [cytosol_0] + Cu2+ [extracellular_0] -> ADP [cytosol_0] + Phosphate [cytosol_0] + Cu2+ [cytosol_0] + H+ [cytosol_0] | several | - | (fig|138119__SBML_DOT)SBML_DOT__peg.5177) or (fig|138119__SBML_DOT)SBML_DOT__peg.5031) or (fig|138119__SBML_DOT)SBML_DOT__peg.4909) or (fig|138119__SBML_DOT)SBML_DOT__peg.5171) or (fig|138119__SBML_DOT)SBML_DOT__peg.2875) or (fig|138119__SBML_DOT)SBML_DOT__peg.5174) or (fig|138119__SBML_DOT)SBML_DOT__peg.178) | -
rxn05528_c0: Copper transporting ATPase | H2O [cytosol_0] + ATP [cytosol_0] + Cu2+ [cytosol_0] -> ADP [cytosol_0] + Phosphate [cytosol_0] + Cu2+ [extracellular_0] + H+ [cytosol_0] | several | 3.6.3.-, 3.6.3.4, 3.A.3.-.- | (fig|138119__SBML_DOT)SBML_DOT__peg.5177) or (fig|138119__SBML_DOT)SBML_DOT__peg.5031) or (fig|138119__SBML_DOT)SBML_DOT__peg.4909) or (fig|138119__SBML_DOT)SBML_DOT__peg.5174) or (fig|138119__SBML_DOT)SBML_DOT__peg.178) or (fig|138119__SBML_DOT)SBML_DOT__peg.5171) or (fig|138119__SBML_DOT)SBML_DOT__peg.2875) | -
rxn10571_c0: Mg2 importing ATPase | H2O [cytosol_0] + ATP [cytosol_0] + Mg [extracellular_0] -> ADP [cytosol_0] + Phosphate [cytosol_0] + H+ [cytosol_0] + Mg [cytosol_0] | several | 3.6.3.2, 7.2.2.m | unknown gene | -
rxn05616_c0: magnesium transport in/out via permease (no H+) | Mg [cytosol_0] <-> Mg [extracellular_0] | several | 1.A.35.-.- | fig|138119__SBML_DOT)SBML_DOT__peg.2648 | -
rxn05160_c0: monosaccharide transporting ATPase | H2O [cytosol_0] + ATP [cytosol_0] + D-Ribose [extracellular_0] -> ADP [cytosol_0] + Phosphate [cytosol_0] + H+ [cytosol_0] + D-Ribose [cytosol_0] | several | 3.6.3.17 | unknown genes and (fig|138119__SBML_DOT)SBML_DOT__peg.1304) and unknown gene | -
rxn05644_c0: D-ribose transport out via ABC system | H2O [cytosol_0] + ATP [cytosol_0] + D-Ribose [cytosol_0] -> ADP [cytosol_0] + Phosphate [cytosol_0] + H+ [cytosol_0] + D-Ribose [extracellular_0] | several | 3.A.1.2.- | unknown genes and (fig|138119__SBML_DOT)SBML_DOT__peg.1304) and unknown gene | -